Transport in Staphylococcus saprophyticus subsp saprophyticus ATCC 15305
Subsystem of EMBL GEMs Staphylococcus saprophyticus subsp saprophyticus ATCC 15305, a genome-scale metabolic model of Staphylococcus saprophyticus subsp saprophyticus ATCC 15305. It holds 71 reactions and 90 genes.
The model file names no subsystems; reactions are grouped by the subsystem or pathway that their identifiers have in BiGG, VMH, KEGG or MetaCyc, so a group may be only a fragment of its pathway.

1. 2 Phosphoglycolate transport inout via proton symport
   H+ [extracellular space] + 2-Phosphoglycolate [extracellular space] <=> 2-Phosphoglycolate [cytosol] + H+ [cytosol]

2. L arabinitol transport via passive diffusion
   L Arabinitol [extracellular space] <=> L Arabinitol [cytosol]

3. N-Acetyl-D-glucosamine transport via PEP:Pyr PTS
   Phosphoenolpyruvate [cytosol] + N-Acetyl-D-glucosamine [extracellular space] => N-Acetyl-D-glucosamine 6-phosphate [cytosol] + Pyruvate [cytosol]
   Genes: WP_011302882.1

4. R R  butanediol transport
   R R 2 3 Butanediol [cytosol] <=> R R 2 3 Butanediol [extracellular space]

5. Cadminum transport out via antiport
   Cadmium [cytosol] + H+ [extracellular space] + Potassium [extracellular space] => H+ [cytosol] + Potassium [cytosol] + Cadmium [extracellular space]
   Genes: WP_011302644.1

6. Cellobiose transport via PEP:Pyr PTS
   Phosphoenolpyruvate [cytosol] + Cellobiose [extracellular space] => Pyruvate [periplasm] + 6pgg c [cytosol]
   Genes: WP_002482186.1

7. Choline transport via ABC system
   ATP [cytosol] + H2O [cytosol] + Choline [extracellular space] => ADP [cytosol] + Choline [cytosol] + H+ [cytosol] + Phosphate [cytosol]
   Genes: (WP_002483939.1 and WP_011303655.1) or (WP_002482409.1 and WP_002482410.1 and WP_011302416.1 and WP_011302417.1)

8. Citrate transport in via Ca complex
   Calcium [extracellular space] + Citrate [extracellular space] + H+ [extracellular space] => Calcium [cytosol] + Citrate [cytosol] + H+ [cytosol]
   Genes: WP_011303553.1

9. Chloride transport via proton antiport (2:1) (periplasm)
   H+ [cytosol] + 2 Chloride [extracellular space] <=> 2 Chloride [cytosol] + H+ [extracellular space]

10. Cobalt transport via ABC system
   ATP [cytosol] + H2O [cytosol] + Co2+ [extracellular space] => ADP [cytosol] + Co2+ [cytosol] + H+ [cytosol] + Phosphate [cytosol]
   Genes: (WP_011303429.1 and WP_011303430.1) or (WP_011302607.1 and WP_011302608.1 and WP_011302609.1)

11. L-carnitine transport via ABC system
   ATP [cytosol] + H2O [cytosol] + L-Carnitine [extracellular space] => ADP [cytosol] + L-Carnitine [cytosol] + H+ [cytosol] + Phosphate [cytosol]
   Genes: (WP_002483939.1 and WP_011303655.1) or (WP_002482409.1 and WP_002482410.1 and WP_011302416.1 and WP_011302417.1)

12. Copper export via ATPase, EC 3.6.3.4
   ATP [cytosol] + Cu2+ [cytosol] + H2O [cytosol] => ADP [cytosol] + H+ [cytosol] + Phosphate [cytosol] + Cu2+ [extracellular space]
   Genes: WP_011302281.1

13. D-alanine transport via proton symport
   D-Alanine [extracellular space] + H+ [extracellular space] <=> D-Alanine [cytosol] + H+ [cytosol]
   Genes: WP_011303176.1 or WP_011303476.1 or WP_041784778.1

14. Dipeptide transport via ABC system  cgly
   ATP [cytosol] + H2O [cytosol] + Cys-Gly [extracellular space] => ADP [cytosol] + Cys-Gly [cytosol] + H+ [cytosol] + Phosphate [cytosol]
   Genes: WP_002483770.1 and WP_011303488.1 and WP_011303490.1 and WP_011303491.1

15. D-serine transport via proton symport
   H+ [extracellular space] + D-Serine [extracellular space] <=> H+ [cytosol] + D-Serine [cytosol]
   Genes: WP_041784778.1

16. Iron (II) transport via ABC system
   ATP [cytosol] + H2O [cytosol] + Fe2+ [extracellular space] => ADP [cytosol] + Fe2+ [cytosol] + H+ [cytosol] + Phosphate [cytosol]
   Genes: WP_011303968.1

17. Ferric iron uptake, plasma membrane
   Fe3+ [extracellular space] => Fe3+ [cytosol]

18. D-fructose transport via PEP:Pyr PTS
   Phosphoenolpyruvate [cytosol] + D-Fructose [extracellular space] => D-Fructose 1-phosphate [cytosol] + Pyruvate [cytosol]
   Genes: WP_011303670.1

19. D-galacturonate transport via proton symport, reversible
   D-Galacturonate [extracellular space] + H+ [extracellular space] <=> D-Galacturonate [cytosol] + H+ [cytosol]
   Genes: WP_011302373.1

20. D-gluconate transport via proton symport, reversible
   D-Gluconate [extracellular space] + H+ [extracellular space] <=> D-Gluconate [cytosol] + H+ [cytosol]
   Genes: WP_011302384.1

21. D-glucuronate transport via proton symport, reversible
   D-Glucuronate [extracellular space] + H+ [extracellular space] <=> D-Glucuronate [cytosol] + H+ [cytosol]
   Genes: WP_011302373.1

22. L glutamate transport via proton symport  reversible
   L-Glutamate [extracellular space] + H+ [extracellular space] <=> L-Glutamate [cytosol] + H+ [cytosol]
   Genes: WP_011302506.1 or WP_011302811.1 or WP_011303917.1

23. Na+/glutamate symport
   L-Glutamate [extracellular space] + Sodium [extracellular space] => L-Glutamate [cytosol] + Sodium [cytosol]
   Genes: WP_011302811.1 or WP_011303927.1

24. Glycine betaine transport via ABC system
   ATP [cytosol] + H2O [cytosol] + Glycine betaine [extracellular space] => ADP [cytosol] + Glycine betaine [cytosol] + H+ [cytosol] + Phosphate [cytosol]
   Genes: (WP_002483939.1 and WP_011303655.1) or (WP_011303195.1 and WP_011304083.1 and WP_041784901.1) or (WP_002482409.1 and WP_002482410.1 and WP_011302416.1 and WP_011302417.1)

25. Glycine betaine transport via proton symport, reversible
   Glycine betaine [extracellular space] + H+ [extracellular space] <=> Glycine betaine [cytosol] + H+ [cytosol]
   Genes: WP_011302616.1 or WP_011303181.1

26. Hexadecanoate transport via proton symport
   H+ [periplasm] + Hexadecanoate (n-C16:0) [periplasm] => H+ [cytosol] + Hexadecanoate (n-C16:0) [cytosol]
   Genes: WP_011302783.1

27. L histidine reversible transport via proton symport
   H+ [extracellular space] + L-Histidine [extracellular space] <=> H+ [cytosol] + L-Histidine [cytosol]
   Genes: WP_002484114.1

28. L isoleucine reversible transport via proton symport
   H+ [extracellular space] + L-Isoleucine [extracellular space] <=> H+ [cytosol] + L-Isoleucine [cytosol]
   Genes: WP_011303123.1 or WP_011303900.1

29. Inositol transport in via proton symport
   H+ [extracellular space] + Myo-Inositol [extracellular space] <=> H+ [cytosol] + Myo-Inositol [cytosol]

30. L leucine reversible transport via proton symport
   H+ [extracellular space] + L-Leucine [extracellular space] <=> H+ [cytosol] + L-Leucine [cytosol]
   Genes: WP_011303123.1 or WP_011303900.1

31. L lysine transport out via proton antiport reversible
   L-Lysine [cytosol] + H+ [extracellular space] => H+ [cytosol] + L-Lysine [extracellular space]
   Genes: WP_011303339.1 or WP_011303689.1

32. Malate HNa lactate antiporter
   L-Lactate [cytosol] + Sodium [cytosol] + 2 H+ [extracellular space] + L-Malate [extracellular space] => 2 H+ [cytosol] + L-Malate [cytosol] + L-Lactate [extracellular space] + Sodium [extracellular space]
   Genes: WP_011302308.1

33. Maltose transport via ABC system, EC 3.6.3.19
   ATP [cytosol] + H2O [cytosol] + Maltose [extracellular space] => ADP [cytosol] + H+ [cytosol] + Maltose [cytosol] + Phosphate [cytosol]

34. Mannotetraose transport via ABC transporter
   ATP [cytosol] + H2O [cytosol] + Mannotetraose [extracellular space] => ADP [cytosol] + H+ [cytosol] + Phosphate [cytosol] + Mannotetraose [cytosol]

35. L-methionine transport via ABC system
   ATP [cytosol] + H2O [cytosol] + L-Methionine [extracellular space] => ADP [cytosol] + H+ [cytosol] + L-Methionine [cytosol] + Phosphate [cytosol]
   Genes: WP_011303542.1 and WP_011303544.1 and WP_041784826.1

36. L methionine S oxide transport via ABC system
   ATP [cytosol] + H2O [cytosol] + L Methionine S oxide [extracellular space] => ADP [cytosol] + H+ [cytosol] + Phosphate [cytosol] + L Methionine S oxide [cytosol]
   Genes: WP_011303542.1 and WP_011303544.1 and WP_041784826.1

37. L methionine R oxide transport via ABC system
   ATP [cytosol] + H2O [cytosol] + L methionine R oxide [extracellular space] => ADP [cytosol] + H+ [cytosol] + Phosphate [cytosol] + L methionine R oxide [cytosol]
   Genes: WP_011303542.1 and WP_011303544.1 and WP_041784826.1

38. Magnesium transport via ABC system, EC 3.6.3.2
   ATP [cytosol] + H2O [cytosol] + Magnesium [extracellular space] => ADP [cytosol] + H+ [cytosol] + Magnesium [cytosol] + Phosphate [cytosol]
   Genes: WP_011302469.1

39. Magnesium transport in/out via permease (no H+)
   Magnesium [extracellular space] => Magnesium [cytosol]
   Genes: WP_002483753.1 or WP_011302504.1

40. Manganese transport via ABC system, EC 3.6.3.35
   ATP [cytosol] + H2O [cytosol] + Mn2+ [extracellular space] => ADP [cytosol] + H+ [cytosol] + Mn2+ [cytosol] + Phosphate [cytosol]
   Genes: WP_011302447.1 or (WP_011303012.1 and WP_011303013.1) or (WP_011303729.1 and WP_011303730.1 and WP_011303731.1)

41. Mannitol transport via PEP:Pyr PTS
   Phosphoenolpyruvate [cytosol] + D-Mannitol [extracellular space] => D-Mannitol 1-phosphate [cytosol] + Pyruvate [cytosol]
   Genes: WP_002482673.1 and WP_011302638.1

42. Manganese transport in via proton symport
   H+ [extracellular space] + Mn2+ [extracellular space] => H+ [cytosol] + Mn2+ [cytosol]
   Genes: WP_011303807.1 or WP_046199698.1

43. Molybdate transport via ABC system, EC 3.6.3.29
   ATP [cytosol] + H2O [cytosol] + Molybdate [extracellular space] => ADP [cytosol] + H+ [cytosol] + Molybdate [cytosol] + Phosphate [cytosol]
   Genes: WP_011302573.1 and WP_011302574.1 and WP_041784895.1

44. Sodium proton antiporter (H:NA is 2)
   Sodium [cytosol] + 2 H+ [extracellular space] => 2 H+ [cytosol] + Sodium [extracellular space]
   Genes: WP_011302433.1 or WP_011303521.1 or WP_011303732.1

45. Nitrite transport in via proton symport, reversible
   H+ [extracellular space] + Nitrite [extracellular space] <=> H+ [cytosol] + Nitrite [cytosol]
   Genes: WP_011302535.1

46. Octadecanoate transport via proton symport
   H+ [periplasm] + Octadecanoate (n-C18:0) [periplasm] => H+ [cytosol] + Octadecanoate (n-C18:0) [cytosol]

47. Octadecenoate transport via proton symport
   H+ [periplasm] + Octadecenoate (n-C18:1) [periplasm] => H+ [cytosol] + Octadecenoate (n-C18:1) [cytosol]

48. Phosphate transport via ABC system, EC 3.6.3.27
   ATP [cytosol] + H2O [cytosol] + Phosphate [extracellular space] => ADP [cytosol] + H+ [cytosol] + 2 Phosphate [cytosol]
   Genes: WP_002483330.1 and WP_011303139.1 and WP_011303140.1 and WP_011303141.1

49. Phosphate transport in/out via three Na+ symporter
   3 Sodium [extracellular space] + Phosphate [extracellular space] => 3 Sodium [cytosol] + Phosphate [cytosol]
   Genes: WP_041784769.1

50. L-proline transport via ABC system
   ATP [cytosol] + H2O [cytosol] + L-Proline [extracellular space] => ADP [cytosol] + H+ [cytosol] + Phosphate [cytosol] + L-Proline [cytosol]
   Genes: (WP_002483939.1 and WP_011303655.1) or (WP_011303195.1 and WP_011304083.1 and WP_041784901.1) or (WP_002482409.1 and WP_002482410.1 and WP_011302416.1 and WP_011302417.1)

51. Raffinose transport in via proton symport
   H+ [extracellular space] + Raffinose [extracellular space] => H+ [cytosol] + Raffinose [cytosol]

52. Riboflavin transport in via proton symport
   H+ [extracellular space] + Riboflavin [extracellular space] => H+ [cytosol] + Riboflavin [cytosol]
   Genes: WP_037538408.1

53. L serine reversible transport via proton symport
   H+ [extracellular space] + L-Serine [extracellular space] <=> H+ [cytosol] + L-Serine [cytosol]
   Genes: WP_041784778.1

54. Sulfate transport in via proton symport
   H+ [extracellular space] + Sulfate [extracellular space] => H+ [cytosol] + Sulfate [cytosol]
   Genes: WP_011302282.1

55. Spermidine transport via ABC system, EC 3.6.3.31
   ATP [cytosol] + H2O [cytosol] + Spermidine [extracellular space] => ADP [cytosol] + H+ [cytosol] + Phosphate [cytosol] + Spermidine [cytosol]
   Genes: WP_011303410.1 and WP_011303411.1 and WP_011303412.1 and WP_011303413.1

56. Sulfur diffusion
   Sulfur [extracellular space] <=> Sulfur [cytosol]
   Genes: none (spontaneous)

57. Sucrose transport via PEP:Pyr PTS
   Phosphoenolpyruvate [cytosol] + Sucrose [extracellular space] => Pyruvate [cytosol] + Sucrose 6-phosphate [cytosol]
   Genes: WP_011302468.1 or (WP_002483688.1 and WP_011302539.1 and WP_011303425.1)

58. Thymine transport inout via proton symport
   H+ [extracellular space] + Thymine [extracellular space] <=> H+ [cytosol] + Thymine [cytosol]

59. L threonine reversible transport via proton symport
   H+ [extracellular space] + L-Threonine [extracellular space] <=> H+ [cytosol] + L-Threonine [cytosol]
   Genes: WP_011303637.1

60. Trehalose transport via PEP:Pyr PTS, EC 2.7.1.69
   Phosphoenolpyruvate [cytosol] + Trehalose [extracellular space] => Pyruvate [cytosol] + Alpha,alpha'-Trehalose 6-phosphate [cytosol]
   Genes: WP_002484229.1

61. Tetradecanoate transport via proton symport
   H+ [periplasm] + Tetradecanoate (n-C14:0) [periplasm] => H+ [cytosol] + Tetradecanoate (n-C14:0) [cytosol]

62. Uracil transport in via proton symport
   H+ [extracellular space] + Uracil [extracellular space] => H+ [cytosol] + Uracil [cytosol]
   Genes: WP_002483529.1

63. L valine reversible transport via proton symport
   H+ [extracellular space] + L-Valine [extracellular space] <=> H+ [cytosol] + L-Valine [cytosol]
   Genes: WP_011303123.1 or WP_011303900.1

64. Xanthine transport in via proton symport
   H+ [extracellular space] + Xanthine [extracellular space] => H+ [cytosol] + Xanthine [cytosol]
   Genes: WP_002484265.1

65. D-xylose transport in via proton symport
   H+ [extracellular space] + D-Xylose [extracellular space] => H+ [cytosol] + D-Xylose [cytosol]
   Genes: WP_011302484.1

66. Formate transport in via proton symport
   Formate [extracellular space] + H+ [extracellular space] => Formate [cytosol] + H+ [cytosol]
   Genes: WP_011302535.1

67. Formate transport out via proton antiport
   Formate [cytosol] + H+ [extracellular space] => H+ [cytosol] + Formate [extracellular space]
   Genes: WP_011302535.1

68. D-ribose transport via ABC system, EC 3.6.3.17
   ATP [cytosol] + H2O [cytosol] + D-Ribose [extracellular space] => ADP [cytosol] + H+ [cytosol] + Phosphate [cytosol] + D-Ribose [cytosol]
   Genes: WP_011303166.1 and WP_011303167.1 and WP_011303168.1 and WP_011303169.1

69. D ribose transport out via ABC system
   ATP [cytosol] + H2O [cytosol] + D-Ribose [cytosol] => ADP [cytosol] + H+ [cytosol] + Phosphate [cytosol] + D-Ribose [extracellular space]
   Genes: WP_011303166.1 and WP_011303167.1 and WP_011303168.1 and WP_011303169.1

70. Zinc transport out via antiport
   Zinc [cytosol] + H+ [extracellular space] + Potassium [extracellular space] => H+ [cytosol] + Potassium [cytosol] + Zinc [extracellular space]
   Genes: WP_011302644.1

71. Zinc transport via ABC system, EC 3.6.3.5
   ATP [cytosol] + H2O [cytosol] + Zinc [extracellular space] => ADP [cytosol] + H+ [cytosol] + Phosphate [cytosol] + Zinc [cytosol]
   Genes: WP_011302447.1 or (WP_011303012.1 and WP_011303013.1) or (WP_011303729.1 and WP_011303730.1 and WP_011303731.1)